EMBL GEMs Rhodobaca barguzinensis alga05: Nucleotide Metabolism
Organism: Rhodobaca barguzinensis alga05
3 reactions and 3 genes.
The model file names no subsystems; reactions are grouped by the subsystem or pathway that their identifiers have in BiGG, VMH, KEGG or MetaCyc, so a group may be only a fragment of its pathway.

1. Adenylate kinase (Inorganic triphosphate) (ADK2), EC 2.7.4.3
   AMP + Inorganic triphosphate <-> ADP + Diphosphate  (cytosol)
   Genes: WP_071481752.1

2. CTP synthase  NH3 (CTPS1), EC 6.3.4.2
   ATP + Ammonium + UTP -> ADP + CTP + 2 H+ + Phosphate  (cytosol)
   Genes: WP_071479042.1

3. 5-Methylcytosine aminohydrolase (MCSNAH), EC 3.5.4.1
   H+ + H2O + 5-Methylcytosine <-> Ammonium + Thymine  (cytosol)
   Genes: WP_071480582.1

Genes: WP_071481752.1, WP_071479042.1, WP_071480582.1